One subsystem of Lactobacillus plantarum strain DietG20.1.2 (Tjmoutinho/Lactobacillus), a genome-scale metabolic model of Lactiplantibacillus plantarum: 10 reactions and 10 genes.
The model file names no subsystems; reactions are grouped by the subsystem or pathway that their identifiers have in BiGG, VMH, KEGG or MetaCyc, so a group may be only a fragment of its pathway.

1. sn-Glycero-3-phosphocholine glycerophosphohydrolase, EC 3.1.4.2, 3.1.4.46
   H2O + Glycerophosphocholine → H+ + Glycerol-3-phosphate + Choline  (cytosol)
   Genes: 1590_._612_._peg_._1873 or 1590_._612_._peg_._456 or 1590_._612_._peg_._777

2. sn-Glycerol-3-phosphate:oxygen 2-oxidoreductase, EC 1.1.3.21
   O2 + Glycerol-3-phosphate → H2O2 + Glycerone-phosphate  (cytosol)
   Genes: 1590_._612_._peg_._2326

3. sn-Glycerol-3-phosphate:NADP+ 2-oxidoreductase, EC 1.1.1.94
   NADP + Glycerol-3-phosphate ⇌ NADPH + H+ + Glycerone-phosphate  (cytosol)
   Genes: 1590_._612_._peg_._2156 or 1590_._612_._peg_._2156

4. sn-Glycerol-3-phosphate:NAD+ 2-oxidoreductase, EC 1.1.1.8, 1.1.1.94
   NAD + Glycerol-3-phosphate ⇌ NADH + H+ + Glycerone-phosphate  (cytosol)
   Genes: 1590_._612_._peg_._2156 or 1590_._612_._peg_._2156

5. Acyl-CoA:glycerone-phosphate O-acyltransferase, EC 2.3.1.42
   Glycerone-phosphate + Acyl-CoA ⇌ CoA + Acylglycerone phosphate  (cytosol)
   Genes: 1590_._612_._peg_._2315

6. sn-Glycero-3-phosphoethanolamine glycerophosphohydrolase, EC 3.1.4.2, 3.1.4.46
   H2O + Glycerophosphoethanolamine ⇌ H+ + Glycerol-3-phosphate + Aminoethanol  (cytosol)
   Genes: 1590_._612_._peg_._1873 or 1590_._612_._peg_._456 or 1590_._612_._peg_._777

7. CTP:sn-glycerol-3-phosphate cytidylyltransferase, EC 2.7.7.39
   CTP + Glycerol-3-phosphate ⇌ PPi + CDPglycerol  (cytosol)
   Genes: 1590_._612_._peg_._1781

8. ethanolamine ammonia-lyase (acetaldehyde-forming), EC 4.3.1.7
   Aminoethanol ⇌ NH3 + Acetaldehyde  (cytosol)
   Genes: 1590_._612_._peg_._3177

9. ATP:choline phosphotransferase, EC 2.7.1.32
   ATP + Choline ⇌ ADP + H+ + Phosphocholine  (cytosol)
   Genes: 1590_._612_._peg_._308

10. CTP:ethanolamine-phosphate cytidylyltransferase, EC 2.7.7.14
   CTP + Phosphoethanolamine ⇌ PPi + CDPethanolamine  (cytosol)
   Genes: 1590_._612_._peg_._673

Genes: 1590_._612_._peg_._3177, 1590_._612_._peg_._2326, 1590_._612_._peg_._2156, 1590_._612_._peg_._1873, 1590_._612_._peg_._456, 1590_._612_._peg_._777, 1590_._612_._peg_._673, 1590_._612_._peg_._308, 1590_._612_._peg_._2315, 1590_._612_._peg_._1781

Subsystem: Glycerophospholipid metabolism